One subsystem of Path2Models BMID000000141238, a genome-scale metabolic model of Bacillus cereus subsp. cytotoxis (strain NVH 391-98): 3 reactions and 5 genes.
The model assigns no subsystems; reactions are grouped by the KEGG pathway of their KEGG reaction, so a group may be only a fragment of its pathway. Arrows are two-way because the pipeline did not curate directions.

reaction | equation | compartment | EC | gene rule | PMID
L-lysine carboxy-lyase (cadaverine-forming) | H(+) + L-lysinium(1+) <=> CO(2) + cadaverine | intracellular | 4.1.1.18 | BCER98_RS13480 | -
L-Phenylalanine:2-oxoglutarate aminotransferase | 2-oxoglutarate + L-phenylalanine <=> keto-phenylpyruvate + L-glutamate | intracellular | 2.6.1.1, 2.6.1.24, 2.6.1.42, 2.6.1.5, 2.6.1.57, 2.6.1.58, 2.6.1.60, 2.6.1.7, 2.6.1.9 | hisC or BCER98_RS06760 or MetaCyc_GH2A_1380_MONOMER or MetaCyc_GH2A_2099_MONOMER | -
L-phenylalanine:pyruvate aminotransferase | pyruvate + L-phenylalanine <=> keto-phenylpyruvate + L-alanine zwitterion | intracellular | 2.6.1.58 | hisC or BCER98_RS06760 | -

Subsystem: Tropane, piperidine and pyridine alkaloid biosynthesis